tRNA charging in an organism or community that the file does not name
Subsystem of Generated from BioCyc Pathway/Genome Database (streppneumo/isp), a genome-scale metabolic model of an organism or community that the file does not name. It holds 19 reactions.
The model file names no subsystems; reactions are grouped by the subsystem or pathway that their identifiers have in BiGG, VMH, KEGG or MetaCyc, so a group may be only a fragment of its pathway.

1. L-serine:tRNASer ligase (AMP-forming) (SERINE--TRNA-LIGASE-RXN)
   H+: H + tRNAser: + L-serine: C3H7NO3 + ATP: C10H12N5O13P3 <=> L-seryl-tRNAser: + diphosphate: HO7P2 + AMP: C10H12N5O7P  (CCO-CYTOSOL)

2. GlnRS (GLUTAMINE--TRNA-LIGASE-RXN)
   H+: H + tRNAgln: + L-glutamine: C5H10N2O3 + ATP: C10H12N5O13P3 <=> L-glutaminyl-tRNAgln: + diphosphate: HO7P2 + AMP: C10H12N5O7P  (CCO-CYTOSOL)

3. ASPARAGINE--TRNA-LIGASE-RXN
   H+: H + tRNAasn: + L-asparagine: C4H8N2O3 + ATP: C10H12N5O13P3 <=> L-asparaginyl-tRNAasn: + diphosphate: HO7P2 + AMP: C10H12N5O7P  (CCO-CYTOSOL)

4. HISTIDINE--TRNA-LIGASE-RXN
   H+: H + tRNAhis: + L-histidine: C6H9N3O2 + ATP: C10H12N5O13P3 <=> L-histidyl-tRNAhis: + diphosphate: HO7P2 + AMP: C10H12N5O7P  (CCO-CYTOSOL)

5. GLYCINE--TRNA-LIGASE-RXN
   H+: H + tRNAgly: + glycine: C2H5NO2 + ATP: C10H12N5O13P3 <=> glycyl-tRNAgly: + diphosphate: HO7P2 + AMP: C10H12N5O7P  (CCO-CYTOSOL)

6. L-lysine-transfer RNA ligase (LYSINE--TRNA-LIGASE-RXN)
   H+: H + L-lysine: C6H15N2O2 + tRNAlys: + ATP: C10H12N5O13P3 <=> L-lysyl-tRNAlys: + diphosphate: HO7P2 + AMP: C10H12N5O7P  (CCO-CYTOSOL)

7. ASPARTATE--TRNA-LIGASE-RXN
   H+: H + tRNAasp: + L-aspartate: C4H6NO4 + ATP: C10H12N5O13P3 <=> L-aspartyl-tRNAasp: + diphosphate: HO7P2 + AMP: C10H12N5O7P  (CCO-CYTOSOL)

8. L-tyrosine:tRNATyr ligase (AMP-forming) (TYROSINE--TRNA-LIGASE-RXN)
   H+: H + tRNAtyr: + L-tyrosine: C9H11NO3 + ATP: C10H12N5O13P3 <=> L-tyrosyl-tRNAtyr: + diphosphate: HO7P2 + AMP: C10H12N5O7P  (CCO-CYTOSOL)

9. L-proline:tRNAPro ligase (AMP-forming) (PROLINE--TRNA-LIGASE-RXN)
   H+: H + tRNApro: + L-proline: C5H9NO2 + ATP: C10H12N5O13P3 <=> L-prolyl-tRNApro: + diphosphate: HO7P2 + AMP: C10H12N5O7P  (CCO-CYTOSOL)

10. ALANINE--TRNA-LIGASE-RXN
   H+: H + tRNAala: + L-alanine: C3H7NO2 + ATP: C10H12N5O13P3 <=> L-alanyl-tRNAala: + diphosphate: HO7P2 + AMP: C10H12N5O7P  (CCO-CYTOSOL)

11. L-phenylalanine:tRNAPhe ligase (AMP-forming) (PHENYLALANINE--TRNA-LIGASE-RXN)
   H+: H + tRNAphe: + L-phenylalanine: C9H11NO2 + ATP: C10H12N5O13P3 <=> L-phenylalanyl-tRNAphe: + diphosphate: HO7P2 + AMP: C10H12N5O7P  (CCO-CYTOSOL)

12. L-leucine:tRNALeu ligase (AMP-forming) (LEUCINE--TRNA-LIGASE-RXN)
   H+: H + tRNAleu: + L-leucine: C6H13NO2 + ATP: C10H12N5O13P3 <=> L-leucyl-tRNAleu: + diphosphate: HO7P2 + AMP: C10H12N5O7P  (CCO-CYTOSOL)

13. L-tryptophan-tRNATrp ligase (AMP-forming) (TRYPTOPHAN--TRNA-LIGASE-RXN)
   H+: H + L-tryptophan: C11H12N2O2 + tRNAtrp: + ATP: C10H12N5O13P3 <=> AMP: C10H12N5O7P + diphosphate: HO7P2 + L-tryptophanyl-tRNAtrp:  (CCO-CYTOSOL)

14. ISOLEUCINE--TRNA-LIGASE-RXN
   H+: H + tRNAile: + L-isoleucine: C6H13NO2 + ATP: C10H12N5O13P3 <=> L-isoleucyl-tRNAile: + diphosphate: HO7P2 + AMP: C10H12N5O7P  (CCO-CYTOSOL)

15. L-valine:tRNAVal ligase (AMP-forming) (VALINE--TRNA-LIGASE-RXN)
   H+: H + tRNAval: + L-valine: C5H11NO2 + ATP: C10H12N5O13P3 <=> L-valyl-tRNAval: + diphosphate: HO7P2 + AMP: C10H12N5O7P  (CCO-CYTOSOL)

16. L-threonine:tRNAThr ligase (AMP-forming) (THREONINE--TRNA-LIGASE-RXN)
   H+: H + tRNAthr: + L-threonine: C4H9NO3 + ATP: C10H12N5O13P3 <=> L-threonyl-tRNAthr: + diphosphate: HO7P2 + AMP: C10H12N5O7P  (CCO-CYTOSOL)

17. CYSTEINE--TRNA-LIGASE-RXN
   H+: H + tRNAcys: + L-cysteine: C3H7NO2S + ATP: C10H12N5O13P3 <=> L-cysteinyl-tRNAcys: + diphosphate: HO7P2 + AMP: C10H12N5O7P  (CCO-CYTOSOL)

18. ARGININE--TRNA-LIGASE-RXN
   H+: H + tRNAarg: + L-arginine: C6H15N4O2 + ATP: C10H12N5O13P3 => L-arginyl-tRNAarg: + diphosphate: HO7P2 + AMP: C10H12N5O7P  (CCO-CYTOSOL)

19. L-methionine:tRNAMet ligase (AMP-forming) (METHIONINE--TRNA-LIGASE-RXN)
   H+: H + tRNAmet: + L-methionine: C5H11NO2S + ATP: C10H12N5O13P3 => L-methionyl-tRNAmet: + diphosphate: HO7P2 + AMP: C10H12N5O7P  (CCO-CYTOSOL)